Pentose phosphate pathway in Pseudomonas aeruginosa M18
Subsystem of AGORA2 Pseudomonas aeruginosa M18, a genome-scale metabolic model of Pseudomonas aeruginosa M18, version 2.01. It holds 20 reactions and 23 genes.
Reactions are grouped by the subsystem they have in other AGORA2 strains.

- ATP + 2-deoxy-D-ribose -> 2-deoxy-D-ribose 5-phosphate(2-) + ADP + proton in the cytoplasm. Deoxyribokinase (EC 2.7.1.15), encoded by PAM18_RS15865 or WP_003450278.1.
- Sedoheptulose 1,7-bisphosphate <-> Dihydroxyacetone phosphate + D-Erythrose 4-phosphate in the cytoplasm. Sedoheptulose 1,7-bisphosphate D-glyceraldehyde-3-phosphate-lyase (EC 4.1.2.13), encoded by PAM18_RS02810.
- Glyceraldehyde 3-phosphate + Sedoheptulose 7-phosphate <-> D-Erythrose 4-phosphate + D-Fructose 6-phosphate in the cytoplasm. Transaldolase (EC 2.2.1.2), encoded by 941193.4.2248_41.peg.
- D-Erythrose 4-phosphate + D-xylulose 5-phosphate(2-) <-> D-Fructose 6-phosphate + Glyceraldehyde 3-phosphate in the cytoplasm. Transketolase (EC 2.2.1.1), encoded by 941193.4.575_42.peg.
- proton + Thiamine diphosphate + D-xylulose 5-phosphate(2-) <-> alpha,beta-Dihydroxyethyl-ThDP + Glyceraldehyde 3-phosphate in the cytoplasm. D-xylulose-5-phosphate:thiamin diphosphate glycolaldehydetransferase, encoded by WP_003102816.1.
- alpha-D-Ribose 5-phosphate + D-xylulose 5-phosphate(2-) <-> Glyceraldehyde 3-phosphate + Sedoheptulose 7-phosphate in the cytoplasm. Transketolase (EC 2.2.1.1), encoded by 941193.4.575_42.peg.
- Gluconolactone + Water <-> D-gluconate + proton in the cytoplasm. D-Glucono-1,5-lactone lactonohydrolase (EC 3.1.1.17), encoded by WP_003082649.1.
- Flavin adenine dinucleotide oxidized + D-gluconate -> 2-Dehydro-D-gluconate + Flavin adenine dinucleotide reduced in the cytoplasm. gluconate 2-dehydrogenase (acceptor) (EC 1.1.99.3), encoded by PAM18_RS14260 or PAM18_RS14265 or PAM18_RS14255.
- ATP + D-gluconate -> 6-Phospho-D-gluconate + ADP + proton in the cytoplasm. gluconokinase (EC 2.7.1.12), encoded by WP_003107130.1 or PAM18_RS13985 or WP_003107130.1 or PAM18_RS13985.
- 6-Phospho-D-gluconate -> 2-Dehydro-3-deoxy-D-gluconate 6-phosphate + Water in the cytoplasm. 6-phosphogluconate dehydratase (EC 4.2.1.12), encoded by 941193.4.1850_2.peg.
- 2-Dehydro-3-deoxy-D-gluconate 6-phosphate -> Glyceraldehyde 3-phosphate + Pyruvate in the cytoplasm. 2-dehydro-3-deoxy-phosphogluconate aldolase (EC 4.1.2.14), no gene assigned.
- beta-D-glucose 6-phosphate + Nicotinamide adenine dinucleotide phosphate <-> 6-phospho-D-glucono-1,5-lactone + proton + Nicotinamide adenine dinucleotide phosphate - reduced in the cytoplasm. beta-D-Glucose-6-phosphateNADP+ 1-oxoreductase (EC 1.1.1.49), encoded by 941193.4.5752_46.peg.
- 6-phospho-D-glucono-1,5-lactone + Water -> 6-Phospho-D-gluconate + proton in the cytoplasm. 6-Phosphogluconolactonase (EC 3.1.1.31), encoded by 941193.4.1864_31.peg.
- D-Glucose 6-phosphate + Nicotinamide adenine dinucleotide phosphate -> 6-phospho-D-glucono-1,5-lactone + proton + Nicotinamide adenine dinucleotide phosphate - reduced in the cytoplasm. glucose 6-phosphate dehydrogenase, encoded by 941193.4.5752_46.peg.
- D-glucose [periplasm] + Water [periplasm] + Ubiquinone-8 [cytoplasm] -> D-gluconate [periplasm] + proton [periplasm] + Ubiquinol-8 [cytoplasm]. Glucose dehydrogenase (ubiquinone-8 as acceptor), periplasmatic, no gene assigned.
- ATP + D-ribose -> ADP + proton + alpha-D-Ribose 5-phosphate in the cytoplasm. Ribokinase (EC 2.7.1.15), encoded by WP_003450278.1 or PAM18_RS15865.
- ATP + alpha-D-Ribose 5-phosphate <-> AMP + proton + 5-Phospho-alpha-D-ribose 1-diphosphate in the cytoplasm. Phosphoribosylpyrophosphate Synthetase (EC 2.7.6.1), encoded by WP_003099281.1 or PAM18_RS24360.
- D-ribulose 5-phosphate(2-) <-> D-xylulose 5-phosphate(2-) in the cytoplasm. Ribulose 5-Phosphate 3-Epimerase (EC 5.1.3.1), encoded by WP_003085122.1 or PAM18_RS03075 or WP_003096184.1 or PAM18_RS27005.
- hydrogenphosphate + D-xylulose 5-phosphate(2-) -> Acetyl phosphate + Glyceraldehyde 3-phosphate + Water in the cytoplasm. D-Xylulose 5-phosphate D-glyceraldehyde-3-phosphate-lyase (EC 4.1.2.22), encoded by PAM18_RS07065.
- ATP + D-xylulose -> ADP + proton + D-xylulose 5-phosphate(2-) in the cytoplasm. Xylulokinase (EC 2.7.1.17), encoded by PAM18_RS13875.